GCA_000165735.1 (dienerlab/2026_strain_course): (R)- and (S)-3-hydroxybutanoate biosynthesis (engineered)
Organism: an organism or community that the file does not name
40 reactions and 2 genes.

1. Succinyl-CoA:acetyl-CoA C-acyltransferase (rxn00598_c0), EC 2.3.1.16, 2.3.1.9
   CoA + 3-Oxoadipyl-CoA → Acetyl-CoA + Succinyl-CoA  (cytosol)
   Genes: GL538208_1_262

2. Acetyl-CoA:acetyl-CoA C-acetyltransferase (rxn00178_c0), EC 2.3.1.16, 2.3.1.9
   2 Acetyl-CoA ⇌ CoA + Acetoacetyl-CoA  (cytosol)
   Genes: GL538208_1_262

3. (S)-3-Hydroxybutanoyl-CoA:NAD+ oxidoreductase (rxn01451_c0), EC 1.1.1.35
   NAD + (S)-3-Hydroxybutyryl-CoA ⇌ H+ + NADH + Acetoacetyl-CoA  (cytosol)
   Genes: GL538208_1_500

4. (S)-3-Hydroxybutanoyl-CoA:NADP+ oxidoreductase (rxn03861_c0), EC 1.1.1.157
   2 H+ + Acetoacetyl-CoA + NADPH → NADP + 3-Hydroxybutanoyl-CoA  (cytosol)
   Genes: GL538208_1_500

5. acetyl-CoA:propanoyl-CoA 2-C-acetyltransferase (rxn00676_c0), EC 2.3.1.16, 2.3.1.9
   Acetyl-CoA + Propionyl-CoA ⇌ CoA + 2-Methylacetoacetyl-CoA  (cytosol)
   Genes: GL538208_1_262

6. butanoyl-CoA:acetyl-CoA C-butanoyltransferase (rxn00874_c0), EC 2.3.1.16, 2.3.1.9
   Acetyl-CoA + Butyryl-CoA ⇌ CoA + 3-Oxohexanoyl-CoA  (cytosol)
   Genes: GL538208_1_262

7. (S)-Hydroxyhexanoyl-CoA:NAD+ oxidoreductase (rxn03249_c0), EC 1.1.1.35
   NAD + (S)-Hydroxyhexanoyl-CoA ⇌ H+ + NADH + 3-Oxohexanoyl-CoA  (cytosol)
   Genes: GL538208_1_500

8. Octanoyl-CoA:acetyl-CoA C-acyltransferase (rxn02680_c0), EC 2.3.1.16, 2.3.1.9
   Acetyl-CoA + Octanoyl-CoA ⇌ CoA + 3-Oxodecanoyl-CoA  (cytosol)
   Genes: GL538208_1_262

9. (S)-Hydroxydecanoyl-CoA:NAD+ oxidoreductase (rxn03244_c0), EC 1.1.1.35
   NAD + (S)-Hydroxydecanoyl-CoA ⇌ H+ + NADH + 3-Oxodecanoyl-CoA  (cytosol)
   Genes: GL538208_1_500

10. myristoyl-CoA:acetylCoA C-myristoyltransferase (rxn02804_c0), EC 2.3.1.16, 2.3.1.9
   Acetyl-CoA + Myristoyl-CoA ⇌ CoA + 3-Oxopalmitoyl-CoA  (cytosol)
   Genes: GL538208_1_262

11. (S)-3-Hydroxyhexadecanoyl-CoA:NAD+ oxidoreductase (rxn03239_c0), EC 1.1.1.35
   NAD + (S)-3-Hydroxyhexadecanoyl-CoA ⇌ H+ + NADH + 3-Oxopalmitoyl-CoA  (cytosol)
   Genes: GL538208_1_500

12. Decanoyl-CoA:acetyl-CoA C-acyltransferase (rxn03243_c0), EC 2.3.1.16, 2.3.1.9
   Acetyl-CoA + Decanoyl-CoA ⇌ CoA + 3-Oxododecanoyl-CoA  (cytosol)
   Genes: GL538208_1_262

13. (S)-3-Hydroxydodecanoyl-CoA:NAD+ oxidoreductase (rxn03242_c0), EC 1.1.1.35
   NAD + (S)-3-Hydroxydodecanoyl-CoA ⇌ H+ + NADH + 3-Oxododecanoyl-CoA  (cytosol)
   Genes: GL538208_1_500

14. Hexanoyl-CoA:acetyl-CoA C-acyltransferase (rxn03248_c0), EC 2.3.1.16, 2.3.1.9
   Acetyl-CoA + Hexanoyl-CoA ⇌ CoA + 3-Oxooctanoyl-CoA  (cytosol)
   Genes: GL538208_1_262

15. (S)-Hydroxyoctanoyl-CoA:NAD+ oxidoreductase (rxn03246_c0), EC 1.1.1.35
   NAD + (S)-Hydroxyoctanoyl-CoA ⇌ H+ + NADH + 3-Oxooctanoyl-CoA  (cytosol)
   Genes: GL538208_1_500

16. rxn03796 (rxn03796_c0), EC 2.3.1.16, 2.3.1.9
   CoA + Benzoyl acetyl-CoA ⇌ H+ + Acetyl-CoA + Benzoyl-CoA  (cytosol)
   Genes: GL538208_1_262

17. Acyl-CoA:acetyl-CoA C-acyltransferase (rxn05831_c0), EC 2.3.1.16, 2.3.1.9
   Acetyl-CoA + Acyl-CoA ⇌ CoA + 3-Oxoacyl-CoA  (cytosol)
   Genes: GL538208_1_262

18. (3S)-3-Hydroxyacyl-CoA:NAD+ oxidoreductase (rxn06037_c0), EC 1.1.1.35
   NAD + (S)-3-Hydroxyacyl-CoA ⇌ H+ + NADH + 3-Oxoacyl-CoA  (cytosol)
   Genes: GL538208_1_500

19. Lauroyl-CoA:acetyl-CoA C-acyltransferase (rxn06510_c0), EC 2.3.1.16, 2.3.1.9
   Acetyl-CoA + Lauroyl-CoA ⇌ CoA + 3-Oxotetradecanoyl-CoA  (cytosol)
   Genes: GL538208_1_262

20. (S)-3-Hydroxytetradecanoyl-CoA:NAD+ oxidoreductase (rxn06777_c0), EC 1.1.1.35
   H+ + NADH + 3-Oxotetradecanoyl-CoA → NAD + (S)-3-Hydroxytetradecanoyl-CoA  (cytosol)
   Genes: GL538208_1_500

21. rxn07681 (rxn07681_c0), EC 2.3.1.16, 2.3.1.9
   Acetyl-CoA + OPC6-CoA ⇌ CoA + 3-Oxo-OPC8-CoA  (cytosol)
   Genes: GL538208_1_262

22. rxn07680 (rxn07680_c0), EC 1.1.1.35
   NAD + 3-Hydroxy-OPC8-CoA ⇌ H+ + NADH + 3-Oxo-OPC8-CoA  (cytosol)
   Genes: GL538208_1_500

23. rxn07685 (rxn07685_c0), EC 2.3.1.16, 2.3.1.9
   Acetyl-CoA + OPC4-CoA ⇌ CoA + 3-Oxo-OPC6-CoA  (cytosol)
   Genes: GL538208_1_262

24. rxn07684 (rxn07684_c0), EC 1.1.1.35
   NAD + 3-Hydroxy-OPC6-CoA ⇌ H+ + NADH + 3-Oxo-OPC6-CoA  (cytosol)
   Genes: GL538208_1_500

25. rxn07689 (rxn07689_c0), EC 2.3.1.16, 2.3.1.9
   Acetyl-CoA + (+)-7-Isojasmonic acid CoA ⇌ CoA + 3-Oxo-OPC4-CoA  (cytosol)
   Genes: GL538208_1_262

26. rxn07688 (rxn07688_c0), EC 1.1.1.35
   NAD + 3-Hydroxy-OPC4-CoA ⇌ H+ + NADH + 3-Oxo-OPC4-CoA  (cytosol)
   Genes: GL538208_1_500

27. rxn07727 (rxn07727_c0), EC 2.3.1.16, 2.3.1.9
   Acetyl-CoA + (4Z,7Z,10Z,13Z,16Z,19Z)-Docosahexaenoyl-CoA ⇌ CoA + (6Z,9Z,12Z,15Z,18Z,21Z)-3-Oxotetracosahexa-6,9,12,15,18,21-enoyl-CoA  (cytosol)
   Genes: GL538208_1_262

28. rxn07743 (rxn07743_c0), EC 2.3.1.16, 2.3.1.9
   Acetyl-CoA + (4Z,7Z,10Z,13Z,16Z)-Docosapentaenoyl-CoA ⇌ CoA + (6Z,9Z,12Z,15Z,18Z)-3-Oxotetracosapenta-6,9,12,15,18-enoyl-CoA  (cytosol)
   Genes: GL538208_1_262

29. 7-methyl-3-oxo-6-octenoyl-CoA:acetyl-CoA C-acyltransferase (rxn07880_c0), EC 2.3.1.16, 2.3.1.9
   CoA + 7-Methyl-3-oxo-6-octenoyl-CoA ⇌ Acetyl-CoA + 5-Methylhex-4-enoyl-CoA  (cytosol)
   Genes: GL538208_1_262

30. 3-methylcrotonyl-CoA:acetyl-CoA C-acyltransferase (rxn07884_c0), EC 2.3.1.16, 2.3.1.9
   CoA + 5-Methyl-3-oxo-4-hexenoyl-CoA ⇌ H+ + Acetyl-CoA + Dimethylacryloyl-CoA  (cytosol)
   Genes: GL538208_1_262

31. 3alpha,7alpha,24-trihydroxy-5beta-cholestanoyl-CoA:NAD+ oxidoreductase (rxn03287_c0), EC 1.1.1.35
   NAD + 3alpha,7alpha,24-Trihydroxy-5beta-cholestanoyl-CoA ⇌ H+ + NADH + 3alpha,7alpha-Dihydroxy-5beta-24-oxocholestanoyl-CoA  (cytosol)
   Genes: GL538208_1_500

32. acetyl-CoA C-acyltransferase, putative / 3-ketoacyl-CoA thiolase, putative (rxn03288_c0), EC 2.3.1.16, 2.3.1.9
   CoA + 3alpha,7alpha-Dihydroxy-5beta-24-oxocholestanoyl-CoA → Propionyl-CoA + Chenodeoxyglycocholoyl-CoA  (cytosol)
   Genes: GL538208_1_262

33. 3alpha,7alpha,12alpha,24-tetrahydroxy-5beta-cholestanoyl-CoA:NAD+ oxidoreductase (rxn03289_c0), EC 1.1.1.35
   NAD + 3alpha,7alpha,12alpha,24-Tetrahydroxy-5beta-cholestanoyl-CoA ⇌ H+ + NADH + 3alpha,7alpha,12alpha-Trihydroxy-5beta-24-oxocholestanoyl-CoA  (cytosol)
   Genes: GL538208_1_500

34. 3alpha,7alpha,12alpha,24-tetrahydroxy-5beta-cholestanoyl-CoA:NAD+ oxidoreductase (rxn15495_c0), EC 1.1.1.35
   NAD + (24R,25R)-3alpha,7alpha,12alpha,24-Tetrahydroxy-5beta-cholestan-26- oyl-CoA ⇌ H+ + NADH + 3alpha,7alpha,12alpha-Trihydroxy-5beta-24-oxocholestanoyl-CoA  (cytosol)
   Genes: GL538208_1_500

35. (3S)-3-Hydroxyacyl-CoA:NAD+ oxidoreductase (rxn03860_c0), EC 1.1.1.35
   NAD + (Hydroxymethylphenyl)succinyl-CoA ⇌ H+ + NADH + Benzoylsuccinyl-CoA  (cytosol)
   Genes: GL538208_1_500

36. (S)-3-hydroxyacyl-CoA:NAD+ oxidoreductase (rxn04750_c0), EC 1.1.1.35
   H+ + NADH + 3-Oxoadipyl-CoA → NAD + (3S)-3-Hydroxyadipyl-CoA  (cytosol)
   Genes: GL538208_1_500

37. 3-hydroxy-5-methylhex-4-enoyl-CoA:NAD+ oxidoreductase (rxn07883_c0), EC 1.1.1.35
   NAD + 3-Hydroxy-5-methylhex-4-enoyl-CoA ⇌ H+ + NADH + 5-Methyl-3-oxo-4-hexenoyl-CoA  (cytosol)
   Genes: GL538208_1_500

38. 3-hydroxyacyl-CoA dehydrogenase (3-oxooctadecanoyl-CoA) (rxn08700_c0), EC 1.1.1.35
   NAD + (S)-3-Hydroxyoctadecanoyl-CoA → H+ + NADH + 3-Oxostearoyl-CoA  (cytosol)
   Genes: GL538208_1_500

39. 3-ketoacyl-CoA thiolase (rxn08767_c0), EC 2.3.1.16, 2.3.1.9
   CoA + 3-Oxostearoyl-CoA → H+ + Acetyl-CoA + Palmitoyl-CoA  (cytosol)
   Genes: GL538208_1_262

40. 3-Hydroxy-2-methylpropanoate:NAD+ oxidoreductase (rxn15510_c0), EC 1.1.1.35
   NAD + (2R)-3-hydroxy-2-methylpropanoate ⇌ H+ + NADH + (2S)-2-methyl-3-oxopropanoate  (cytosol)
   Genes: GL538208_1_500

Genes: GL538208_1_262, GL538208_1_500